One subsystem of iMF217_v2 (mfondi/CDKL5_recombinant_production), a genome-scale metabolic model of an organism or community that the file does not name: 18 reactions and 12 genes.
The model file names no subsystems; reactions are grouped by the subsystem or pathway that their identifiers have in BiGG, VMH, KEGG or MetaCyc, so a group may be only a fragment of its pathway.

- Acetyl-CoA + Hexanoyl-CoA <=> CoA + 3-Oxooctanoyl-CoA in the cytosol. Hexanoyl-CoA:acetyl-CoA C-acyltransferase (EC 2.3.1.16), encoded by PSHA_RS00050 or PSHA_RS07160 or (PSHA_RS04435 and PSHA_RS10500). KEGG_RID:R04747
PROTEIN_CLASS:2.3.1.16
- NAD + (S)-Hydroxyoctanoyl-CoA <=> NADH + H+ + 3-Oxooctanoyl-CoA in the cytosol. (S)-Hydroxyoctanoyl-CoA:NAD+ oxidoreductase (EC 1.1.1.211, 1.1.1.35), encoded by PSHA_RS00055 and PSHA_RS04715 and PSHA_RS01980 and PSHA_RS07180. KEGG_RID:R04745
PROTEIN_CLASS:1.1.1.35
- (S)-3-Hydroxytetradecanoyl-CoA <=> H2O + (2E)-Tetradecenoyl-CoA in the cytosol. (S)-3-Hydroxytetradecanoyl-CoA hydro-lyase (EC 4.2.1.17, 4.2.1.74), encoded by (PSHA_RS03500 and PSHA_RS04410 and PSHA_RS04420) or (PSHA_RS00055 and PSHA_RS04715) or PSHA_RS12215. KEGG_RID:R04740
PROTEIN_CLASS:4.2.1.17
- NAD + (S)-3-Hydroxyhexadecanoyl-CoA <=> NADH + H+ + 3-Oxopalmitoyl-CoA in the cytosol. (S)-3-Hydroxyhexadecanoyl-CoA:NAD+ oxidoreductase (EC 1.1.1.211, 1.1.1.35), encoded by PSHA_RS00055 and PSHA_RS04715 and PSHA_RS01980 and PSHA_RS07180. KEGG_RID:R04737
PROTEIN_CLASS:1.1.1.35
- Acetyl-CoA + Myristoyl-CoA <=> CoA + 3-Oxopalmitoyl-CoA in the cytosol. myristoyl-CoA:acetylCoA C-myristoyltransferase (EC 2.3.1.155, 2.3.1.16), encoded by PSHA_RS00050 or PSHA_RS07160 or (PSHA_RS04435 and PSHA_RS10500). KEGG_RID:R03991
PROTEIN_CLASS:2.3.1.16
- Acetyl-CoA + Lauroyl-CoA <=> CoA + 3-Oxotetradecanoyl-CoA in the cytosol. Lauroyl-CoA:acetyl-CoA C-acyltransferase (EC 2.3.1.16), encoded by PSHA_RS00050 or PSHA_RS07160 or (PSHA_RS04435 and PSHA_RS10500). KEGG_RID:R03858
PROTEIN_CLASS:2.3.1.16
- NAD + (S)-3-Hydroxytetradecanoyl-CoA <=> NADH + H+ + 3-Oxotetradecanoyl-CoA in the cytosol. (S)-3-Hydroxytetradecanoyl-CoA:NAD+ oxidoreductase (EC 1.1.1.211, 1.1.1.35), encoded by PSHA_RS00055 and PSHA_RS04715 and PSHA_RS01980 and PSHA_RS07180. KEGG_RID:R04739
PROTEIN_CLASS:1.1.1.35
- NAD + (S)-3-Hydroxydodecanoyl-CoA <=> NADH + H+ + 3-Oxododecanoyl-CoA in the cytosol. (S)-3-Hydroxydodecanoyl-CoA:NAD+ oxidoreductase (EC 1.1.1.211, 1.1.1.35), encoded by PSHA_RS00055 and PSHA_RS04715 and PSHA_RS01980 and PSHA_RS07180. KEGG_RID:R04741
PROTEIN_CLASS:1.1.1.35
- Acetyl-CoA + Decanoyl-CoA <=> CoA + 3-Oxododecanoyl-CoA in the cytosol. Decanoyl-CoA:acetyl-CoA C-acyltransferase (EC 2.3.1.16), encoded by PSHA_RS00050 or PSHA_RS07160 or (PSHA_RS04435 and PSHA_RS10500). KEGG_RID:R04742
PROTEIN_CLASS:2.3.1.16
- NAD + (S)-Hydroxydecanoyl-CoA <=> NADH + H+ + 3-Oxodecanoyl-CoA in the cytosol. (S)-Hydroxydecanoyl-CoA:NAD+ oxidoreductase (EC 1.1.1.211, 1.1.1.35), encoded by PSHA_RS00055 and PSHA_RS04715 and PSHA_RS01980 and PSHA_RS07180. KEGG_RID:R04743
PROTEIN_CLASS:1.1.1.35
- Acetyl-CoA + Octanoyl-CoA <=> CoA + 3-Oxodecanoyl-CoA in the cytosol. Octanoyl-CoA:acetyl-CoA C-acyltransferase (EC 2.3.1.16), encoded by PSHA_RS00050 or PSHA_RS07160 or (PSHA_RS04435 and PSHA_RS10500). KEGG_RID:R03778
PROTEIN_CLASS:2.3.1.16
- (S)-Hydroxyhexanoyl-CoA <=> H2O + (2E)-Hexenoyl-CoA in the cytosol. (S)-Hydroxyhexanoyl-CoA hydro-lyase (EC 4.2.1.-, 4.2.1.17, 4.2.1.74), encoded by (PSHA_RS03500 and PSHA_RS04410 and PSHA_RS04420) or (PSHA_RS00055 and PSHA_RS04715) or PSHA_RS12215. KEGG_RID:R04749
PROTEIN_CLASS:4.2.1.17
- (S)-Hydroxydecanoyl-CoA <=> H2O + (2E)-Decenoyl-CoA in the cytosol. (S)-Hydroxydecanoyl-CoA hydro-lyase (EC 4.2.1.17, 4.2.1.74), encoded by (PSHA_RS03500 and PSHA_RS04410 and PSHA_RS04420) or (PSHA_RS00055 and PSHA_RS04715) or PSHA_RS12215. KEGG_RID:R04744
PROTEIN_CLASS:4.2.1.17
- Acetyl-CoA + Butyryl-CoA <=> CoA + 3-Oxohexanoyl-CoA in the cytosol. Acetyl-CoA:acetyl-CoA C-acetyltransferase (EC 2.3.1.16, 2.3.1.9), encoded by PSHA_RS00050 or PSHA_RS07160 or (PSHA_RS04435 and PSHA_RS10500). KEGG_RID:R01177
PROTEIN_CLASS:2.3.1.9
- NAD + (S)-Hydroxyhexanoyl-CoA <=> NADH + H+ + 3-Oxohexanoyl-CoA in the cytosol. (S)-Hydroxyhexanoyl-CoA:NAD+ oxidoreductase (EC 1.1.1.211, 1.1.1.35), encoded by PSHA_RS00055 and PSHA_RS04715 and PSHA_RS01980 and PSHA_RS07180. KEGG_RID:R04748
PROTEIN_CLASS:1.1.1.35
- (S)-3-Hydroxyhexadecanoyl-CoA <=> H2O + (2E)-Hexadecenoyl-CoA in the cytosol. (S)-3-Hydroxyhexadecanoyl-CoA hydro-lyase (EC 4.2.1.17, 4.2.1.74), encoded by (PSHA_RS03500 and PSHA_RS04410 and PSHA_RS04420) or (PSHA_RS00055 and PSHA_RS04715) or PSHA_RS12215. KEGG_RID:R04738
PROTEIN_CLASS:4.2.1.17
- (S)-3-Hydroxydodecanoyl-CoA <=> H2O + (2E)-Dodecenoyl-CoA in the cytosol. (S)-3-Hydroxydodecanoyl-CoA hydro-lyase (EC 4.2.1.17, 4.2.1.74), encoded by (PSHA_RS03500 and PSHA_RS04410 and PSHA_RS04420) or (PSHA_RS00055 and PSHA_RS04715) or PSHA_RS12215. KEGG_RID:R04170
PROTEIN_CLASS:4.2.1.17
- (S)-Hydroxyoctanoyl-CoA <=> H2O + (2E)-Octenoyl-CoA in the cytosol. (S)-Hydroxyoctanoyl-CoA hydro-lyase (EC 4.2.1.17, 4.2.1.74), encoded by (PSHA_RS03500 and PSHA_RS04410 and PSHA_RS04420) or (PSHA_RS00055 and PSHA_RS04715) or PSHA_RS12215. KEGG_RID:R04746
PROTEIN_CLASS:4.2.1.17

Genes: PSHA_RS00050, PSHA_RS07160, PSHA_RS04435, PSHA_RS10500, PSHA_RS03500, PSHA_RS04410, PSHA_RS04420, PSHA_RS00055, PSHA_RS04715, PSHA_RS12215, PSHA_RS01980, PSHA_RS07180

Subsystem: Fatty acid elongation